One subsystem of Model Exported from COBRA Toolbox (emilpaulitz/PCM), a genome-scale metabolic model of an organism or community that the file does not name: 10 reactions and 6 genes.

reaction | equation | compartment | EC | gene rule | PMID
L-tyrosine:2-oxoglutarate aminotransferase | alpha-Ketoglutarate, 2-Oxoglutarate + H+, proton + L-Tyrosine -> Glutamate + 3-(4-Hydroxyphenyl)pyruvate | chloroplast | - | ATTul_0_1G64540 | -
L-tyrosine:2-oxoglutarate aminotransferase (reversible) | Glutamate + 3-(4-Hydroxyphenyl)pyruvate -> alpha-Ketoglutarate, 2-Oxoglutarate + H+, proton + L-Tyrosine | chloroplast | - | ATTul_0_1G64540 | -
L-tyrosine:2-oxoglutarate aminotransferase | alpha-Ketoglutarate, 2-Oxoglutarate + H+, proton + L-Tyrosine -> Glutamate + 3-(4-Hydroxyphenyl)pyruvate | chloroplast | - | ATTul_0_2G22120 | -
L-tyrosine:2-oxoglutarate aminotransferase (reversible) | Glutamate + 3-(4-Hydroxyphenyl)pyruvate -> alpha-Ketoglutarate, 2-Oxoglutarate + H+, proton + L-Tyrosine | chloroplast | - | ATTul_0_2G22120 | -
L-tyrosine:2-oxoglutarate aminotransferase | alpha-Ketoglutarate, 2-Oxoglutarate + H+, proton + L-Tyrosine -> Glutamate + 3-(4-Hydroxyphenyl)pyruvate | chloroplast | - | ATTul_0_4G39480 | -
L-tyrosine:2-oxoglutarate aminotransferase (reversible) | Glutamate + 3-(4-Hydroxyphenyl)pyruvate -> alpha-Ketoglutarate, 2-Oxoglutarate + H+, proton + L-Tyrosine | chloroplast | - | ATTul_0_4G39480 | -
all-trans-nonaprenyl-diphosphate:homogentisate nonaprenyltransferase (decarboxylating); 2.5.1.117 (reversible) | Diphosphate, Pyrophosphate + 3 H+, proton + 2-Methyl-6-solanyl-1,4-benzoquinol + CO2, carbon dioxide -> Homogentisate + all-trans-Nonaprenyl diphosphate | chloroplast | - | ATTul_0_3G20750 | -
all-trans-nonaprenyl-diphosphate:homogentisate nonaprenyltransferase (decarboxylating); 2.5.1.117 | Homogentisate + all-trans-Nonaprenyl diphosphate -> Diphosphate, Pyrophosphate + 3 H+, proton + 2-Methyl-6-solanyl-1,4-benzoquinol + CO2, carbon dioxide | chloroplast | - | ATTul_0_3G20750 | -
S-adenosyl-L-methionine:2-methyl-6-solanyl-1,4-benzoquinol C3-methyltransferase | 2-Methyl-6-solanyl-1,4-benzoquinol + S-Adenosylmethionine -> H+, proton + Plastoquinol-9 + Adenosylhomocysteine | chloroplast | - | ATTul_0_3G57790 | -
4-hydroxyphenylpyruvate:oxygen oxidoreductase (hydroxylating,decarboxylating); 1.13.11.27 | O2, oxygen + 3-(4-Hydroxyphenyl)pyruvate -> Homogentisate + CO2, carbon dioxide | chloroplast | - | At1g06570 | -

Subsystem: Plastoquinone biosynthesis